Pentose and glucuronate interconversions in Gardnerella vaginalis
Subsystem of 2702.154 (emmamglass/bacterialvaginosis_interactions), a genome-scale metabolic model of Gardnerella vaginalis. It holds 7 reactions and 7 genes.
The model file names no subsystems; reactions are grouped by the subsystem or pathway that their identifiers have in BiGG, VMH, KEGG or MetaCyc, so a group may be only a fragment of its pathway.
Gene identifiers with a prefix, such as lpl:lp_3556, appear to be sequence matches in KEGG and can belong to other species.

reaction | equation | compartment | EC | gene rule | PMID
rxn15219_c: ATP:D-ribulose 5-phosphotransferase | alpha-D-Ribulose + ATP <=> D-Ribulose5-phosphate + ADP + H+ | cytosol | 2.7.1.16 | lpl:lp_3556 | -
rxn38117_c: GALU | UTP + Glucose-1-phosphate <=> PPi + UDP-glucose | cytosol | 2.7.7.9 | gvh:HMPREF9231_0746 | -
rxn15245_c: L-Arabinose aldose-ketose-isomerase | alpha-L-Arabinose <=> L-Ribulose | cytosol | 5.3.1.4 | gvg:HMPREF0421_20374 | -
rxn01763_c: ATP:L-ribulose 5-phosphotransferase | L-Ribulose + ATP <=> L-ribulose-5-phosphate + ADP + H+ | cytosol | 2.7.1.16 | lpl:lp_3556 | -
rxn04082_c: L-ribulose-5-phosphate 4-epimerase | L-ribulose-5-phosphate <=> D-Xylulose5-phosphate | cytosol | 5.1.3.4 | gvg:HMPREF0421_20373 | -
rxn32122_c: Xylulokinase | D-Lyxulose + ATP <=> ADP + H+ + D-Xylulose5-phosphate | cytosol | 2.7.1.17 | gvg:HMPREF0421_21244 | -
rxn01306_c: 2-Dehydro-3-Deoxy-D-Pentonate Glycolaldehyde-Lyase (Pyruvate-Forming) | 2-Dehydro-3-deoxy-D-xylonate <=> Pyruvate + Glycolaldehyde | cytosol | 4.1.2.28 | gvg:HMPREF0421_20691 or est:DN752_12410 | -